Xenobiotic tolerance in an organism or community that the file does not name
Subsystem of SRR9274673.asm1 (Gibbons-Lab/2021_microbiome_course_data), a genome-scale metabolic model of an organism or community that the file does not name. It holds 11 reactions and 4 genes.
The model file names no subsystems; reactions are grouped by the subsystem or pathway that their identifiers have in BiGG, VMH, KEGG or MetaCyc, so a group may be only a fragment of its pathway.

1. TNT nitroreductase 4 Hydroxylamino 2 6 dinitrotoluene
   H+ + 2 NADPH + 2 4 6 Trinitrotoluene -> 4 Hydroxylamino 2 6 dinitrotoluene + H2O + 2 NADP+  (cytosol)
   Genes: k141_54_71

2. 2 4 6 dinitrotoluene meisenheimer dihydrideTNT derived hydroxylamines condensation
   4 Hydroxylamino 2 6 dinitrotoluene + 2 4 6 trinitrotoluene Meisenheimer dihydride complex -> N N bis 3 5 dinitrotolyl amine + H2O + Nitrite  (cytosol)
   Genes: none (spontaneous)

3. N N bis 3 5 dinitrotolyl  amine extrusion pump
   N N bis 3 5 dinitrotolyl amine [cytosol] + H+ [periplasm] -> N N bis 3 5 dinitrotolyl amine [extracellular space] + H+ [cytosol]
   Genes: k141_105_44 and k141_105_45 and k141_105_46

4. TNT nitroreductase 4 Hydroxylamino 2 6 dinitrotoluene
   H+ + 2 NADH + 2 4 6 Trinitrotoluene -> 4 Hydroxylamino 2 6 dinitrotoluene + H2O + 2 NAD+  (cytosol)
   Genes: k141_54_71

5. TNT nitroreductase 2 Hydroxylamino 4 6 dinitrotoluene
   H+ + 2 NADPH + 2 4 6 Trinitrotoluene -> 2 Hydroxylamino 4 6 dinitrotoluene + H2O + 2 NADP+  (cytosol)
   Genes: k141_54_71

6. 2 4 6 dinitrotoluene meisenheimer dihydrideTNT derived hydroxylamines condensation
   2 Hydroxylamino 4 6 dinitrotoluene + 2 4 6 trinitrotoluene Meisenheimer dihydride complex -> N 2 methyl 3 5 dinitrophenyl 4 methyl 3 5 dinitroaniline + H2O + Nitrite  (cytosol)
   Genes: none (spontaneous)

7. N  2 methyl 3 5 dinitrophenyl  4 methyl 3 5 dinitroaniline extrusion pump
   N 2 methyl 3 5 dinitrophenyl 4 methyl 3 5 dinitroaniline [cytosol] + H+ [periplasm] -> N 2 methyl 3 5 dinitrophenyl 4 methyl 3 5 dinitroaniline [extracellular space] + H+ [cytosol]
   Genes: k141_105_44 and k141_105_45 and k141_105_46

8. TNT nitroreductase 2 Hydroxylamino 4 6 dinitrotoluene
   H+ + 2 NADH + 2 4 6 Trinitrotoluene -> 2 Hydroxylamino 4 6 dinitrotoluene + H2O + 2 NAD+  (cytosol)
   Genes: k141_54_71

9. TNT nitroreductase Meisenheimer monohydride complex forming
   H+ + NADPH + 2 2 4 6 Trinitrotoluene -> NADP+ + 2 2 4 6 Trinitrotoluene Meisenheimer monohydride complex  (cytosol)

10. TNT nitroreductase Meisenheimer dihydride complex forming
   H+ + NADPH + 2 2 4 6 Trinitrotoluene Meisenheimer monohydride complex -> NADP+ + 2 2 4 6 trinitrotoluene Meisenheimer dihydride complex  (cytosol)

11. 2 4 6 trinitrotoluene extrusion pump
   H+ [periplasm] + 2 4 6 Trinitrotoluene [cytosol] -> H+ [cytosol] + 2 4 6 Trinitrotoluene [extracellular space]
   Genes: k141_105_44 and k141_105_45 and k141_105_46